One subsystem of BH (cumbof/muODE), a genome-scale metabolic model of an organism or community that the file does not name: 7 reactions and 4 genes.

reaction | equation | compartment | EC | gene rule | PMID
L-Leucine:2-oxoglutarate aminotransferase | 2-Oxoglutarate + L-Leucine <=> L-Glutamate + 4MOP | cytosol | 2.6.1.42 | CP136423_1_1708 or CP136423_1_508 | -
L-Valine:2-oxoglutarate aminotransferase | 2-Oxoglutarate + L-Valine <=> L-Glutamate + 3-Methyl-2-oxobutanoate | cytosol | 2.6.1.42 | CP136423_1_1708 or CP136423_1_508 | -
L-Isoleucine:2-oxoglutarate aminotransferase | 2-Oxoglutarate + L-Isoleucine <=> L-Glutamate + 3MOP | cytosol | 2.6.1.42 | CP136423_1_1708 or CP136423_1_508 | -
L-3-Amino-isobutanoate:2-oxoglutarate aminotransferase | 2-Oxoglutarate + L-3-Amino-isobutyrate <=> L-Glutamate + 3-Oxo-2-methylpropanoate | cytosol | 2.6.1.22 | CP136423_1_1374 | -
(S)-3-methyl-2-oxopentanoate:NAD+ 2-oxidoreductase (CoA-methylbutanoylating) | NAD + CoA + 3MOP => CO2 + NADH + 2-Methylbutyryl-CoA | cytosol | 1.2.1.25 | CP136423_1_687 | -
3-methyl-2-oxobutanoate:NAD+ oxidoreductase (CoA-mehtylpropanoylating) | NAD + CoA + 3-Methyl-2-oxobutanoate => CO2 + NADH + Isobutyryl-CoA | cytosol | 1.2.1.25 | CP136423_1_687 | -
4-methyl-2-oxopentanoate:NAD+ oxidoreductase (CoA-mehtylpropanoylating) | NAD + CoA + 4MOP => CO2 + NADH + Isovaleryl-CoA | cytosol | 1.2.1.25 | CP136423_1_687 | -

Subsystem: L-valine degradation I